D-Glutamine and D-glutamate metabolism in Lactobacillus taiwanensis
Subsystem of Lactobacillus taiwanensis strain 111k (Tjmoutinho/Lactobacillus), a genome-scale metabolic model of Lactobacillus taiwanensis. It holds 3 reactions and 3 genes.
The model file names no subsystems; reactions are grouped by the subsystem or pathway that their identifiers have in BiGG, VMH, KEGG or MetaCyc, so a group may be only a fragment of its pathway.

- L-Glutamate <=> D-Glutamate in the cytosol. glutamate racemase (EC 5.1.1.3), encoded by 508451_._19_._peg_._73 or 508451_._19_._peg_._297.
- ATP + D-Glutamate + UDP-N-acetylmuramoyl-L-alanine => ADP + Phosphate + H+ + UDP-N-acetylmuramoyl-L-alanyl-D-glutamate in the cytosol. UDP-N-acetylmuramoyl-L-alanine:D-glutamate ligase(ADP-forming) (EC 6.3.2.9), encoded by 508451_._19_._peg_._1884.
- ATP + L-Alanine + UDP-MurNAc => ADP + Phosphate + H+ + UDP-N-acetylmuramoyl-L-alanine in the cytosol. UDP-N-acetylmuramate:L-alanine ligase (ADP-forming) (EC 6.3.2.8), no gene assigned.

Genes: 508451_._19_._peg_._1884, 508451_._19_._peg_._73, 508451_._19_._peg_._297